A KEGG organism pathway
Organism: Daphnia magna (water flea) (Eukaryotes > Animals > other Arthropods > Crustaceans)
The steps and any description are KEGG's general ones. This genome's genes are matched to them by orthology.

[Reaction sequence 1]
Step 1: Glycerone phosphate <=> D-Glyceraldehyde 3-phosphate. D-Glyceraldehyde 3-phosphate <=> Glycerone phosphate (R01015, EC 5.3.1.1). Catalysed by triosephosphate isomerase (TIM): Tpi (116915967).
Step 2: D-Glyceraldehyde 3-phosphate <=> 3-Phospho-D-glyceroyl phosphate. D-Glyceraldehyde 3-phosphate + Orthophosphate + NAD+ <=> 3-Phospho-D-glyceroyl phosphate + NADH + H+ (R01061, EC 1.2.1.12). Catalysed by glyceraldehyde 3-phosphate dehydrogenase (phosphorylating): 116919264.
Step 3: 3-Phospho-D-glyceroyl phosphate <=> 3-Phospho-D-glycerate. ATP + 3-Phospho-D-glycerate <=> ADP + 3-Phospho-D-glyceroyl phosphate (R01512, EC 2.7.2.3). Catalysed by phosphoglycerate kinase: Pgk (116919202).
Step 4: 3-Phospho-D-glycerate <=> 2-Phospho-D-glycerate. 2-Phospho-D-glycerate <=> 3-Phospho-D-glycerate (R01518, EC 5.4.2.11). Catalysed by 2,3-bisphosphoglycerate-dependent phosphoglycerate mutase: 116935138.
Step 5: 2-Phospho-D-glycerate <=> Phosphoenolpyruvate. 2-Phospho-D-glycerate <=> Phosphoenolpyruvate + H2O (R00658, EC 4.2.1.11). Catalysed by enolase 1/2/3: Eno (116929383).
Step 6: Phosphoenolpyruvate => Pyruvate. ATP + Pyruvate <=> ADP + Phosphoenolpyruvate (R00200, EC 2.7.1.40). Catalysed by pyruvate kinase: 116917251.

[Reaction sequence 2]
Step 1: D-Fructose 6-phosphate + D-Glyceraldehyde 3-phosphate <=> D-Erythrose 4-phosphate + D-Xylulose 5-phosphate (R01067, EC 2.2.1.1). Catalysed by transketolase: 116927970.
Step 2: D-Erythrose 4-phosphate + D-Fructose 6-phosphate <=> Sedoheptulose 7-phosphate + D-Glyceraldehyde 3-phosphate. Sedoheptulose 7-phosphate + D-Glyceraldehyde 3-phosphate <=> D-Erythrose 4-phosphate + D-Fructose 6-phosphate (R08575, EC 2.2.1.2). Catalysed by transaldolase: Taldo (116917564).
Step 3: Sedoheptulose 7-phosphate + D-Glyceraldehyde 3-phosphate <=> D-Ribose 5-phosphate + D-Xylulose 5-phosphate (R01641, EC 2.2.1.1). Catalysed by transketolase: 116927970.
Step 4: D-Xylulose 5-phosphate <=> D-Ribulose 5-phosphate. D-Ribulose 5-phosphate <=> D-Xylulose 5-phosphate (R01529, EC 5.1.3.1). Catalysed by ribulose-phosphate 3-epimerase: 116928314, 123475211.
Step 5: D-Ribulose 5-phosphate <=> D-Ribose 5-phosphate. D-Ribose 5-phosphate <=> D-Ribulose 5-phosphate (R01056, EC 5.3.1.6). Catalysed by ribose 5-phosphate isomerase A: Rpi (116931657).

[Reaction sequence 3]
Step 1: Oxaloacetate + Acetyl-CoA => Citrate. Citrate + CoA <=> Acetyl-CoA + H2O + Oxaloacetate (R00351, EC 2.3.3.1). Catalysed by citrate synthase: kdn (116919732).
Step 2: Citrate => Isocitrate. Citrate <=> cis-Aconitate + H2O (R01325, EC 4.2.1.3). Catalysed by aconitate hydratase: 116916047, 116924978. Then: Isocitrate <=> cis-Aconitate + H2O (R01900, EC 4.2.1.3). Catalysed by aconitate hydratase: 116916047, 116924978. Alternatively: Citrate <=> Isocitrate (R01324, EC 4.2.1.3). Catalysed by aconitate hydratase: 116916047, 116924978.
Step 3: Isocitrate => 2-Oxoglutarate. Isocitrate + NADP+ <=> Oxalosuccinate + NADPH + H+ (R01899, EC 1.1.1.42). Catalysed by isocitrate dehydrogenase: Idh (116918845), 116928614. Then: Oxalosuccinate <=> 2-Oxoglutarate + CO2 (R00268, EC 1.1.1.42). Catalysed by isocitrate dehydrogenase: Idh, 116928614. Alternatively: Isocitrate + NADP+ <=> 2-Oxoglutarate + CO2 + NADPH + H+ (R00267, EC 1.1.1.42). Catalysed by isocitrate dehydrogenase: Idh, 116928614. Alternatively: Isocitrate + NAD+ <=> 2-Oxoglutarate + CO2 + NADH + H+ (R00709, EC 1.1.1.41). Catalysed by isocitrate dehydrogenase (NAD+): Idh3b (116927292), 116927906, Idh3a (116932081).

[Reaction sequence 4]
Step 1: 3-Phospho-D-glycerate <=> 3-Phosphonooxypyruvate. 3-Phospho-D-glycerate + NAD+ <=> 3-Phosphonooxypyruvate + NADH + H+ (R01513, EC 1.1.1.95). Catalysed by D-3-phosphoglycerate dehydrogenase / 2-oxoglutarate reductase: 116917763.
Step 2: 3-Phosphonooxypyruvate <=> O-Phospho-L-serine. O-Phospho-L-serine + 2-Oxoglutarate <=> 3-Phosphonooxypyruvate + L-Glutamate (R04173, EC 2.6.1.52). Catalysed by phosphoserine aminotransferase: 116930269.
Step 3: O-Phospho-L-serine => L-Serine. O-Phospho-L-serine + H2O <=> L-Serine + Orthophosphate (R00582, EC 3.1.3.3). Catalysed by phosphoserine phosphatase: aay (116925571).

[Reaction sequence 5]
Step 1: L-Glutamate => L-Glutamyl 5-phosphate. ATP + L-Glutamate <=> ADP + L-Glutamyl 5-phosphate (R00239, EC 2.7.2.11). Catalysed by delta-1-pyrroline-5-carboxylate synthetase: P5CS (116926292).
Step 2: L-Glutamyl 5-phosphate => L-Glutamate 5-semialdehyde. L-Glutamate 5-semialdehyde + Orthophosphate + NADP+ <=> L-Glutamyl 5-phosphate + NADPH + H+ (R03313, EC 1.2.1.41). Catalysed by delta-1-pyrroline-5-carboxylate synthetase: P5CS.
Step 3: L-Glutamate 5-semialdehyde => (S)-1-Pyrroline-5-carboxylate. L-Glutamate 5-semialdehyde <=> (S)-1-Pyrroline-5-carboxylate + H2O (R03314). Non-enzymatic.
Step 4: (S)-1-Pyrroline-5-carboxylate => L-Proline. L-Proline + NADP+ <=> (S)-1-Pyrroline-5-carboxylate + NADPH + H+ (R01251, EC 1.5.1.2). Catalysed by pyrroline-5-carboxylate reductase: 116920887, 116921595, 123466399.

[Reaction sequence 6]
Step 1: L-Serine + L-Homocysteine => L-Cystathionine. L-Serine + L-Homocysteine <=> L-Cystathionine + H2O (R01290, EC 4.2.1.22). Catalysed by cystathionine beta-synthase: 116930449, 123475910.
Step 2: L-Cystathionine => L-Cysteine. L-Cystathionine + H2O <=> L-Cysteine + Ammonia + 2-Oxobutanoate (R01001, EC 4.4.1.1). Catalysed by cystathionine gamma-lyase: 116917273, 116917283.

[Reaction sequence 7 (genes listed for only part of it)]
Step 1: Ammonia => Carbamoyl phosphate. Reaction R00149. No gene is listed for this step.
Step 2: Carbamoyl phosphate + L-Ornithine => L-Citrulline. Reaction R01398. No gene is listed for this step.
Step 3: L-Citrulline + L-Aspartate => N-(L-Arginino)succinate. ATP + L-Citrulline + L-Aspartate <=> AMP + Diphosphate + N-(L-Arginino)succinate (R01954, EC 6.3.4.5). Catalysed by argininosuccinate synthase: Ass (116917774).
Step 4: N-(L-Arginino)succinate => L-Arginine + Fumarate. N-(L-Arginino)succinate <=> Fumarate + L-Arginine (R01086, EC 4.3.2.1). Catalysed by argininosuccinate lyase: Argl (116919368).
Step 5: L-Arginine => L-Ornithine + Urea. L-Arginine + H2O <=> L-Ornithine + Urea (R00551, EC 3.5.3.1). Catalysed by arginase: arg (116915910).

[Further reactions]
- 3-Methyl-2-oxobutanoic acid <=> L-Valine. L-Valine + 2-Oxoglutarate <=> 3-Methyl-2-oxobutanoic acid + L-Glutamate (R01214, EC 2.6.1.42). Catalysed by branched-chain amino acid aminotransferase: 116935120, 123476796.
- (S)-3-Methyl-2-oxopentanoic acid <=> L-Isoleucine. L-Isoleucine + 2-Oxoglutarate <=> (S)-3-Methyl-2-oxopentanoic acid + L-Glutamate (R02199, EC 2.6.1.42). Catalysed by branched-chain amino acid aminotransferase: 116935120, 123476796.
- meso-2,6-Diaminoheptanedioate => L-Lysine. meso-2,6-Diaminoheptanedioate <=> L-Lysine + CO2 (R00451, EC 4.1.1.20). Catalysed by diaminopimelate decarboxylase: 116920541.
- L-Homocysteine => L-Methionine. 5-Methyltetrahydrofolate + L-Homocysteine <=> Tetrahydrofolate + L-Methionine (R00946, EC 2.1.1.13). Catalysed by 5-methyltetrahydrofolate--homocysteine methyltransferase: 116934370.
- L-Threonine => 2-Oxobutanoate. L-Threonine <=> 2-Oxobutanoate + Ammonia (R00996, EC 4.3.1.19). Catalysed by threonine dehydratase: 116925392.
- L-Methionine => S-Adenosyl-L-methionine. Orthophosphate + Diphosphate + S-Adenosyl-L-methionine <=> ATP + L-Methionine + H2O (R00177, EC 2.5.1.6). Catalysed by S-adenosylmethionine synthetase: Sam-S (116917282), 116919597.
- N-Acetylornithine => L-Ornithine. N-Acetylornithine + H2O <=> Acetate + L-Ornithine (R00669, EC 3.5.1.14). Catalysed by aminoacylase: 116924907.
- D-Fructose 6-phosphate <=> D-Fructose 1,6-bisphosphate. ATP + D-Fructose 6-phosphate <=> ADP + D-Fructose 1,6-bisphosphate (R00756, EC 2.7.1.11). Catalysed by 6-phosphofructokinase 1: Pfk (116929949).
- D-Fructose 1,6-bisphosphate <=> D-Glyceraldehyde 3-phosphate. D-Fructose 1,6-bisphosphate <=> Glycerone phosphate + D-Glyceraldehyde 3-phosphate (R01068, EC 4.1.2.13). Catalysed by fructose-bisphosphate aldolase, class I: Ald1 (116923654).
- Phenylpyruvate => L-Phenylalanine. L-Phenylalanine + 2-Oxoglutarate <=> Phenylpyruvate + L-Glutamate (R00694, EC 2.6.1.1). Catalysed by aspartate aminotransferase, cytoplasmic: Got1 (116922889); aspartate aminotransferase, mitochondrial: Got2 (116921541).
- 3-(4-Hydroxyphenyl)pyruvate => L-Tyrosine. L-Tyrosine + 2-Oxoglutarate <=> 3-(4-Hydroxyphenyl)pyruvate + L-Glutamate (R00734, EC 2.6.1.1). Catalysed by aspartate aminotransferase, cytoplasmic: Got1; aspartate aminotransferase, mitochondrial: Got2.
- D-Ribose 5-phosphate => 5-Phospho-alpha-D-ribose 1-diphosphate. ATP + D-Ribose 5-phosphate <=> AMP + 5-Phospho-alpha-D-ribose 1-diphosphate (R01049, EC 2.7.6.1). Catalysed by ribose-phosphate pyrophosphokinase: Prps (116936570).
- Pyruvate => Oxaloacetate. ATP + Pyruvate + HCO3- <=> ADP + Orthophosphate + Oxaloacetate (R00344, EC 6.4.1.1). Catalysed by pyruvate carboxylase: PCB (116929191).
- L-Aspartate <=> Oxaloacetate. L-Aspartate + 2-Oxoglutarate <=> Oxaloacetate + L-Glutamate (R00355, EC 2.6.1.1). Catalysed by aspartate aminotransferase, cytoplasmic: Got1; aspartate aminotransferase, mitochondrial: Got2.
- L-Glutamate => L-Glutamine. ATP + L-Glutamate + Ammonia <=> ADP + Orthophosphate + L-Glutamine (R00253, EC 6.3.1.2). Catalysed by glutamine synthetase: Gs2 (116917541).
- L-Threonine <=> Glycine. L-Threonine <=> Glycine + Acetaldehyde (R00751, EC 4.1.2.48). Catalysed by threonine aldolase: 116927375.
- Glycine <=> L-Serine. 5,10-Methylenetetrahydrofolate + Glycine + H2O <=> Tetrahydrofolate + L-Serine (R00945, EC 2.1.2.1). Catalysed by glycine hydroxymethyltransferase: Shmt (116920876), 116929427.
- L-Serine => Pyruvate. L-Serine <=> Pyruvate + Ammonia (R00220, EC 4.3.1.19). Catalysed by threonine dehydratase: 116925392.
- 2-Oxoglutarate <=> L-Glutamate. L-Alanine + 2-Oxoglutarate <=> Pyruvate + L-Glutamate (R00258, EC 2.6.1.2). Catalysed by alanine transaminase: 116919800.
- (S)-1-Pyrroline-5-carboxylate => L-Proline. L-Proline + NAD+ <=> (S)-1-Pyrroline-5-carboxylate + NADH + H+ (R01248, EC 1.5.1.2). Catalysed by pyrroline-5-carboxylate reductase: 116920887, 116921595, 123466399.
- L-Phenylalanine => L-Tyrosine. Tetrahydrobiopterin + L-Phenylalanine + Oxygen <=> Dihydrobiopterin + L-Tyrosine + H2O (R01795, EC 1.14.16.1). Catalysed by phenylalanine-4-hydroxylase: 116925104, 116925105.
- L-Leucine <=> 4-Methyl-2-oxopentanoate. L-Leucine + 2-Oxoglutarate <=> 4-Methyl-2-oxopentanoate + L-Glutamate (R01090, EC 2.6.1.42). Catalysed by branched-chain amino acid aminotransferase: 116935120, 123476796.

[Other genes on the map]
- 116920522: glutamate synthase [NADH] isoform X1 [K00264; EC 1.4.1.14]

This pathway is Biosynthesis of amino acids - Daphnia magna (water flea).
KEGG pathway dmk01230
Class: Pathway map

[Modules complete in this genome]
- Serine biosynthesis, glycerate-3P => serine (M00020)
- Cysteine biosynthesis, homocysteine + serine => cysteine (M00338)
- Citrate cycle, first carbon oxidation, oxaloacetate => 2-oxoglutarate (M00010)
- Glycolysis, core module involving three-carbon compounds (M00002)
- PRPP biosynthesis, ribose-5P => PRPP (M00005)
- Pentose phosphate pathway, non-oxidative phase, fructose-6P => ribose-5P (M00007)
- Proline biosynthesis, glutamate => proline (M00015)
